Metabolic pathways - Ensifer sp. PDNC004 (part 6 of 10)
KEGG pathway enp01100
Organism: Ensifer sp. PDNC004 (Prokaryotes > Bacteria > Alphaproteobacteria > Ensifer)
The steps and any description are KEGG's general ones. This genome's genes are matched to them by orthology.

## Proline metabolism (module M00972, partly present)
2) L-Glutamate 5-semialdehyde <=> (S)-1-Pyrroline-5-carboxylate. L-Glutamate 5-semialdehyde <=> (S)-1-Pyrroline-5-carboxylate + H2O (R03314). Non-enzymatic.
3) (S)-1-Pyrroline-5-carboxylate <=> L-Proline. L-Proline + NAD+ <=> (S)-1-Pyrroline-5-carboxylate + NADH + H+ (R01248, EC 1.5.1.2). Catalysed by pyrroline-5-carboxylate reductase: JVX98_10805, JVX98_27910. Alternatively: Reaction R01251 (JVX98_10805, JVX98_27910), as in step 4 of module M00015.
4) L-Proline <=> (S)-1-Pyrroline-5-carboxylate. Reaction R01253 (putA), as in step 1 of module M00970.

## CDP-Tyv biosynthesis, Glc-1P => CDP-Par => CDP-Tyv (module M01029, partly present)
1) D-Glucose 1-phosphate <=> CDP-glucose. CTP + D-Glucose 1-phosphate <=> Diphosphate + CDP-glucose (R00956, EC 2.7.7.33). Catalysed by glucose-1-phosphate cytidylyltransferase: rfbF (JVX98_07315), rfbF (JVX98_26990).
2) CDP-glucose <=> CDP-4-dehydro-6-deoxy-D-glucose. CDP-glucose <=> CDP-4-dehydro-6-deoxy-D-glucose + H2O (R02426, EC 4.2.1.45). Catalysed by CDP-glucose 4,6-dehydratase: rfbG (JVX98_07310), rfbG (JVX98_26985).
3) CDP-4-dehydro-6-deoxy-D-glucose <=> CDP-4-dehydro-3,6-dideoxy-D-glucose. CDP-4-dehydro-3,6-dideoxy-D-glucose + NAD+ + H2O <=> CDP-4-dehydro-6-deoxy-D-glucose + NADH + H+ (R03391, EC 1.17.1.1). Catalysed by CDP-4-dehydro-6-deoxyglucose reductase, E3: JVX98_00550; CDP-4-dehydro-6-deoxyglucose reductase, E1: JVX98_07305. Alternatively: CDP-4-dehydro-3,6-dideoxy-D-glucose + NADP+ + H2O <=> CDP-4-dehydro-6-deoxy-D-glucose + NADPH + H+ (R03392, EC 1.17.1.1). Catalysed by CDP-4-dehydro-6-deoxyglucose reductase, E3: JVX98_00550; CDP-4-dehydro-6-deoxyglucose reductase, E1: JVX98_07305.
4) CDP-4-dehydro-3,6-dideoxy-D-glucose <=> CDP-3,6-dideoxy-D-glucose. Reaction R04265. No gene is listed for this step.
5) CDP-3,6-dideoxy-D-glucose <=> CDP-3,6-dideoxy-D-mannose. Reaction R04266. No gene is listed for this step.

## Methionine degradation (module M00035, partly present)
1) L-Methionine <=> S-Adenosyl-L-methionine. Reaction R00177 (JVX98_20305), as in step 1 of module M00034.
2) S-Adenosyl-L-methionine <=> S-Adenosyl-L-homocysteine. S-Adenosyl-L-methionine + DNA cytosine <=> S-Adenosyl-L-homocysteine + 5-Methylcytosine in DNA (R04858, EC 2.1.1.37). Catalysed by DNA (cytosine-5)-methyltransferase 1: JVX98_13105, JVX98_13435, dcm (JVX98_27070), JVX98_28235.
3) S-Adenosyl-L-homocysteine <=> L-Homocysteine. S-Adenosyl-L-homocysteine + H2O <=> Adenosine + L-Homocysteine (R00192, EC 3.13.2.1). Catalysed by adenosylhomocysteinase: JVX98_22335.
4) L-Serine + L-Homocysteine <=> L-Cystathionine. Reaction R01290. No gene is listed for this step.

## GABA biosynthesis, prokaryotes, putrescine => GABA (module M00136, partly present)
1) Putrescine <=> gamma-L-Glutamylputrescine. Reaction R07414. No gene is listed for this step.
2) gamma-L-Glutamylputrescine <=> gamma-Glutamyl-gamma-aminobutyraldehyde. gamma-L-Glutamylputrescine + H2O + Oxygen <=> gamma-Glutamyl-gamma-aminobutyraldehyde + Ammonia + Hydrogen peroxide (R07415, EC 1.4.3.-). Catalysed by gamma-glutamylputrescine oxidase: JVX98_18810, JVX98_26380.
3) gamma-Glutamyl-gamma-aminobutyraldehyde <=> 4-(L-gamma-Glutamylamino)butanoate. gamma-Glutamyl-gamma-aminobutyraldehyde + NAD+ + H2O <=> 4-(L-gamma-Glutamylamino)butanoate + NADH + H+ (R07417, EC 1.2.1.99). Catalysed by 4-(gamma-glutamylamino)butanal dehydrogenase: JVX98_04925. Alternatively: gamma-Glutamyl-gamma-aminobutyraldehyde + NADP+ + H2O <=> 4-(L-gamma-Glutamylamino)butanoate + NADPH + H+ (R07418, EC 1.2.1.99). Catalysed by 4-(gamma-glutamylamino)butanal dehydrogenase: JVX98_04925.
4) 4-(L-gamma-Glutamylamino)butanoate <=> 4-Aminobutanoate. Reaction R07419. No gene is listed for this step.

## Glucuronate degradation, glucuronate => pyruvate + glyceraldehyde-3P (module M00061, partly present)
1) D-Glucuronate <=> D-Fructuronate. Reaction R01482. No gene is listed for this step.
2) D-Fructuronate <=> D-Mannonate. Reaction R02454. No gene is listed for this step.
3) D-Mannonate <=> 2-Dehydro-3-deoxy-D-gluconate. D-Mannonate <=> 2-Dehydro-3-deoxy-D-gluconate + H2O (R05606, EC 4.2.1.8). Catalysed by mannonate dehydratase: uxuA (JVX98_05035), JVX98_05065.
4) 2-Dehydro-3-deoxy-D-gluconate <=> 2-Dehydro-3-deoxy-6-phospho-D-gluconate. ATP + 2-Dehydro-3-deoxy-D-gluconate <=> ADP + 2-Dehydro-3-deoxy-6-phospho-D-gluconate (R01541, EC 2.7.1.45). Catalysed by 2-dehydro-3-deoxygluconokinase: JVX98_27495.
5) 2-Dehydro-3-deoxy-6-phospho-D-gluconate <=> Pyruvate + D-Glyceraldehyde 3-phosphate. Reaction R05605 (JVX98_24695), as in step 4 of module M00008.

## CMP-KDO biosynthesis, ribulose-5P => CMP-KDO (module M00063, partly present)
1) D-Ribulose 5-phosphate <=> D-Arabinose 5-phosphate. D-Arabinose 5-phosphate <=> D-Ribulose 5-phosphate (R01530, EC 5.3.1.13). Catalysed by arabinose-5-phosphate isomerase: JVX98_08540, JVX98_19525.
2) D-Arabinose 5-phosphate <=> 3-Deoxy-D-manno-octulosonate 8-phosphate. 3-Deoxy-D-manno-octulosonate 8-phosphate + Orthophosphate <=> Phosphoenolpyruvate + D-Arabinose 5-phosphate + H2O (R03254, EC 2.5.1.55). Catalysed by 2-dehydro-3-deoxyphosphooctonate aldolase (KDO 8-P synthase): kdsA (JVX98_14575).
3) 3-Deoxy-D-manno-octulosonate 8-phosphate <=> 3-Deoxy-D-manno-octulosonate. Reaction R03350. No gene is listed for this step.
4) 3-Deoxy-D-manno-octulosonate <=> CMP-3-deoxy-D-manno-octulosonate. CTP + 3-Deoxy-D-manno-octulosonate <=> Diphosphate + CMP-3-deoxy-D-manno-octulosonate (R03351, EC 2.7.7.38). Catalysed by 3-deoxy-manno-octulosonate cytidylyltransferase (CMP-KDO synthetase): JVX98_21595.

## Isoleucine biosynthesis, pyruvate => 2-oxobutanoate (module M00535, partly present)
1) Pyruvate <=> (R)-2-Methylmalate. Reaction R07399. No gene is listed for this step.
2) (R)-2-Methylmalate <=> 2-Methylmaleate. (R)-2-Methylmalate <=> 2-Methylmaleate + H2O (R03896, EC 4.2.1.35). Catalysed by 3-isopropylmalate/(R)-2-methylmalate dehydratase large subunit: leuC; 3-isopropylmalate/(R)-2-methylmalate dehydratase small subunit: leuD.
3) 2-Methylmaleate <=> D-erythro-3-Methylmalate. 2-Methylmaleate + H2O <=> D-erythro-3-Methylmalate (R03898, EC 4.2.1.35). Catalysed by 3-isopropylmalate/(R)-2-methylmalate dehydratase large subunit: leuC; 3-isopropylmalate/(R)-2-methylmalate dehydratase small subunit: leuD.
4) D-erythro-3-Methylmalate <=> 2-Oxobutanoate. 2-Oxobutanoate + CO2 + NADH + H+ <=> D-erythro-3-Methylmalate + NAD+ (R00994, EC 1.1.1.85). Catalysed by 3-isopropylmalate dehydrogenase: leuB.

## Hydroxyproline degradation, trans-4-hydroxy-L-proline => 2-oxoglutarate (module M00948, partly present)
1) Hydroxyproline <=> cis-4-Hydroxy-D-proline (R03296, EC 5.1.1.8). Catalysed by 4-hydroxyproline epimerase: JVX98_05450.
2) cis-4-Hydroxy-D-proline <=> 1-Pyrroline-4-hydroxy-2-carboxylate. Reaction R11428. No gene is listed for this step.
3) 1-Pyrroline-4-hydroxy-2-carboxylate <=> 2,5-Dioxopentanoate. 1-Pyrroline-4-hydroxy-2-carboxylate + H2O <=> 2,5-Dioxopentanoate + Ammonia (R02280, EC 3.5.4.22). Catalysed by 1-pyrroline-4-hydroxy-2-carboxylate deaminase: JVX98_05490.
4) 2,5-Dioxopentanoate <=> 2-Oxoglutarate. 2,5-Dioxopentanoate + NADP+ + H2O <=> 2-Oxoglutarate + NADPH + H+ (R00264, EC 1.2.1.26, 1.2.1.3). Catalysed by aldehyde dehydrogenase (NAD+): JVX98_01815, JVX98_04555, JVX98_05135, JVX98_06080, JVX98_26430; 2,5-dioxopentanoate dehydrogenase: JVX98_05480.

## Thiamine salvage pathway, HMP/HET => TMP (module M00899, partly present)
1) 5-(2-Hydroxyethyl)-4-methylthiazole <=> 4-Methyl-5-(2-phosphooxyethyl)thiazole. Reaction R04448. No gene is listed for this step.
2) New starting compound: 4-Amino-5-hydroxymethyl-2-methylpyrimidine <=> 4-Amino-2-methyl-5-(phosphooxymethyl)pyrimidine. ATP + 4-Amino-5-hydroxymethyl-2-methylpyrimidine <=> ADP + 4-Amino-2-methyl-5-(phosphooxymethyl)pyrimidine (R03471, EC 2.7.1.49). Catalysed by hydroxymethylpyrimidine/phosphomethylpyrimidine kinase: thiD.
3) 4-Amino-2-methyl-5-(phosphooxymethyl)pyrimidine <=> 4-Amino-5-hydroxymethyl-2-methylpyrimidine diphosphate. Reaction R04509 (thiD), as in step 7 of module M00895.
4) 4-Amino-5-hydroxymethyl-2-methylpyrimidine diphosphate + 4-Methyl-5-(2-phosphooxyethyl)thiazole <=> Thiamin monophosphate. 4-Amino-5-hydroxymethyl-2-methylpyrimidine diphosphate + 4-Methyl-5-(2-phosphooxyethyl)thiazole <=> Diphosphate + Thiamin monophosphate (R03223, EC 2.5.1.3). Catalysed by thiamine-phosphate pyrophosphorylase: JVX98_05585, JVX98_25265.

## UDP-MurNAc biosynthesis, anhMurNAc => UDP-MurNAc (module M00996, partly present)
1) 1,6-Anhydro-N-acetyl-beta-muramate <=> N-Acetylmuramic acid 6-phosphate. ATP + 1,6-Anhydro-N-acetyl-beta-muramate + H2O <=> ADP + N-Acetylmuramic acid 6-phosphate (R12755, EC 2.7.1.170). Catalysed by anhydro-N-acetylmuramic acid kinase: JVX98_12275.
2) N-Acetylmuramic acid 6-phosphate <=> N-Acetylmuramate. Reaction R11785. No gene is listed for this step.
3) N-Acetylmuramate <=> N-Acetylmuramic acid alpha-1-phosphate. N-Acetylmuramate + ATP <=> N-Acetylmuramic acid alpha-1-phosphate + ADP (R11024, EC 2.7.1.221). Catalysed by N-acetylmuramate 1-kinase: tsaE (JVX98_22345).
4) N-Acetylmuramic acid alpha-1-phosphate <=> UDP-N-acetylmuramate. N-Acetylmuramic acid alpha-1-phosphate + UTP <=> UDP-N-acetylmuramate + Diphosphate (R11025, EC 2.7.7.99). Catalysed by N-acetyl-alpha-D-muramate 1-phosphate uridylyltransferase: JVX98_22350.

## C10-C20 isoprenoid biosynthesis, bacteria (module M00364, partly present)
1) Dimethylallyl diphosphate + Isopentenyl diphosphate <=> Geranyl diphosphate. Dimethylallyl diphosphate + Isopentenyl diphosphate <=> Diphosphate + Geranyl diphosphate (R01658, EC 2.5.1.1). Catalysed by farnesyl diphosphate synthase: JVX98_22905.
2) Geranyl diphosphate + Isopentenyl diphosphate <=> trans,trans-Farnesyl diphosphate. Geranyl diphosphate + Isopentenyl diphosphate <=> Diphosphate + trans,trans-Farnesyl diphosphate (R02003, EC 2.5.1.10). Catalysed by farnesyl diphosphate synthase: JVX98_22905.
3) trans,trans-Farnesyl diphosphate + Isopentenyl diphosphate <=> Geranylgeranyl diphosphate. Reaction R02061. No gene is listed for this step.

## Glycogen degradation, glycogen => glucose-6P (module M00855, partly present)
1) Starch <=> D-Glucose 1-phosphate. Starch + Orthophosphate <=> Amylose + D-Glucose 1-phosphate (R02111, EC 2.4.1.1). Catalysed by glycogen phosphorylase: JVX98_24935; glycogen debranching enzyme: glgX (JVX98_24910).
2) D-Glucose 1-phosphate <=> D-Glucose 6-phosphate (R08639, EC 5.4.2.2). Catalysed by phosphoglucomutase: JVX98_24915.

## Further reactions
* 3-Oxopropanoate <=> 3-Hydroxypropanoate. 3-Hydroxypropanoate + NADP+ <=> 3-Oxopropanoate + NADPH + H+ (R09289, EC 1.1.1.-). Catalysed by 3-hydroxypropanoate dehydrogenase: JVX98_29995.
* 3-Hydroxypropionyl-CoA <=> Propenoyl-CoA. 3-Hydroxypropionyl-CoA <=> Propenoyl-CoA + H2O (R03045, EC 4.2.1.17). Catalysed by enoyl-CoA hydratase: JVX98_20575; 3-hydroxyacyl-CoA dehydrogenase / enoyl-CoA hydratase / 3-hydroxybutyryl-CoA epimerase: JVX98_19725.
* Catechol <=> 2-Hydroxymuconate semialdehyde. Catechol + Oxygen <=> 2-Hydroxymuconate semialdehyde (R00816, EC 1.13.11.2). Catalysed by catechol 2,3-dioxygenase: JVX98_17050.
* 2-Hydroxymuconate <=> gamma-Oxalocrotonate (R03966, EC 5.3.2.6). Catalysed by 4-oxalocrotonate tautomerase: JVX98_01120, JVX98_07400, JVX98_17105.
* 4-Methylcatechol <=> 2-Hydroxy-5-methyl-cis,cis-muconic semialdehyde. 4-Methylcatechol + Oxygen <=> 2-Hydroxy-5-methyl-cis,cis-muconic semialdehyde (R05295, EC 1.13.11.2). Catalysed by catechol 2,3-dioxygenase: JVX98_17050.
* 2-Hydroxy-5-methyl-cis,cis-muconate <=> 2-Oxo-5-methyl-cis-muconate (R05389, EC 5.3.2.6). Catalysed by 4-oxalocrotonate tautomerase: JVX98_01120, JVX98_07400, JVX98_17105.
* Acetoacetyl-CoA <=> (R)-3-Hydroxybutanoyl-CoA. (R)-3-Hydroxybutanoyl-CoA + NADP+ <=> Acetoacetyl-CoA + NADPH + H+ (R01977, EC 1.1.1.36). Catalysed by acetoacetyl-CoA reductase: JVX98_22950.
* (2S)-Ethylmalonyl-CoA <=> (2R)-Ethylmalonyl-CoA (R09979, EC 5.1.99.1). Catalysed by methylmalonyl-CoA/ethylmalonyl-CoA epimerase: mce.
* 2-Oxoglutarate <=> L-Glutamate. L-Glutamate + NADP+ + H2O <=> 2-Oxoglutarate + Ammonia + NADPH + H+ (R00248, EC 1.4.1.13, 1.4.1.4). Catalysed by glutamate dehydrogenase (NADP+): gdhA (JVX98_00840); glutamate synthase (NADPH) large chain: gltB (JVX98_25090); glutamate synthase (NADPH) small chain: JVX98_25095.
* D-Erythrose 4-phosphate + Glycerone phosphate <=> Sedoheptulose 1,7-bisphosphate. Sedoheptulose 1,7-bisphosphate <=> Glycerone phosphate + D-Erythrose 4-phosphate (R01829, EC 4.1.2.13). Catalysed by fructose-bisphosphate aldolase, class I: JVX98_25365; fructose-bisphosphate aldolase, class II: JVX98_01390.
* Geranylgeranyl diphosphate <=> Prephytoene diphosphate. 2 Geranylgeranyl diphosphate <=> Diphosphate + Prephytoene diphosphate (R02065, EC 2.5.1.32). Catalysed by 15-cis-phytoene synthase: JVX98_14055.
* Prephytoene diphosphate <=> 15-cis-Phytoene. Prephytoene diphosphate <=> Diphosphate + 15-cis-Phytoene (R04218, EC 2.5.1.32). Catalysed by 15-cis-phytoene synthase: JVX98_14055.
* trans-Anhydromevalonate 5-phosphate <=> Isopentenyl phosphate. trans-Anhydromevalonate 5-phosphate <=> Isopentenyl phosphate + CO2 (R12895, EC 4.1.1.126). Catalysed by flavin prenyltransferase: JVX98_00335, JVX98_28930.
* (5S,6S)-6-Amino-5-hydroxycyclohexa-1,3-diene-1-carboxylate <=> (1R,6S)-6-Amino-5-oxocyclohex-2-ene-1-carboxylate (R09707, EC 5.3.3.17). Catalysed by trans-2,3-dihydro-3-hydroxyanthranilate isomerase: JVX98_10140, JVX98_25360.
* 5-Oxopentanoate <=> Glutarate. 5-Oxopentanoate + NAD+ + H2O <=> Glutarate + NADH + H+ (R02401, EC 1.2.1.20). Catalysed by succinate-semialdehyde dehydrogenase / glutarate-semialdehyde dehydrogenase: JVX98_01420, gabD, JVX98_29315, JVX98_30815.
* Glutarate <=> Glutaryl-CoA. Glutarate + Succinyl-CoA <=> Glutaryl-CoA + Succinate (R13035, EC 2.8.3.-). Catalysed by glutaryl-CoA transferase: JVX98_01450.
* Glutaryl-CoA <=> Crotonoyl-CoA. Glutaryl-CoA + Electron-transferring flavoprotein <=> Crotonoyl-CoA + Reduced electron-transferring flavoprotein + CO2 (R02488, EC 1.3.8.6). Catalysed by glutaryl-CoA dehydrogenase: JVX98_01455, JVX98_29790.
* Hydroxypyruvate <=> D-Glycerate. D-Glycerate + NAD+ <=> Hydroxypyruvate + NADH + H+ (R01388, EC 1.1.1.26, 1.1.1.81). Catalysed by glyoxylate reductase: JVX98_21905; glyoxylate/hydroxypyruvate reductase: JVX98_21995.
* D-Glycerate <=> 2-Phospho-D-glycerate. D-Glycerate + ATP <=> 2-Phospho-D-glycerate + ADP (R08572, EC 2.7.1.165). Catalysed by glycerate 2-kinase: JVX98_06155; glycerate 2-kinase: JVX98_01905, JVX98_22785.
* 2-Phosphoglycolate <=> Glycolate. 2-Phosphoglycolate + H2O <=> Glycolate + Orthophosphate (R01334, EC 3.1.3.18). Catalysed by phosphoglycolate phosphatase: JVX98_11685, JVX98_14925, JVX98_18270, JVX98_25455.
* Glycolate + Oxygen <=> Glyoxylate + Hydrogen peroxide (R00475, EC 1.1.3.15). Catalysed by glycolate dehydrogenase FAD-linked subunit: JVX98_18430; glycolate dehydrogenase FAD-binding subunit: glcE (JVX98_18425); glycolate dehydrogenase iron-sulfur subunit: glcF (JVX98_18415).
* Hydroxypyruvate <=> D-Glycerate. D-Glycerate + NADP+ <=> Hydroxypyruvate + NADPH + H+ (R01392, EC 1.1.1.79, 1.1.1.81). Catalysed by glyoxylate/hydroxypyruvate reductase: JVX98_21995.
* D-Ribulose 1-phosphate <=> Glycerone phosphate. D-Ribulose 1-phosphate <=> Glycerone phosphate + Glycolaldehyde (R12696, EC 4.1.2.17). Catalysed by L-fuculose-phosphate aldolase: JVX98_02710.
* Demethylmenaquinol <=> Menaquinol. Demethylmenaquinol + S-Adenosyl-L-methionine <=> Menaquinol + S-Adenosyl-L-homocysteine (R09736, EC 2.1.1.163). Catalysed by demethylmenaquinone methyltransferase / 2-methoxy-6-polyprenyl-1,4-benzoquinol methylase: ubiE.
* Xylitol <=> D-Xylulose. Xylitol + NAD+ <=> D-Xylulose + NADH + H+ (R01896, EC 1.1.1.9). Catalysed by D-xylulose reductase: JVX98_04820.
* D-Xylulose <=> D-Xylulose 5-phosphate. ATP + D-Xylulose <=> ADP + D-Xylulose 5-phosphate (R01639, EC 2.7.1.17). Catalysed by xylulokinase: xylB (JVX98_24625).
* trans-Cinnamate <=> cis-3-(3-Carboxyethenyl)-3,5-cyclohexadiene-1,2-diol. trans-Cinnamate + Oxygen + NADH + H+ <=> cis-3-(3-Carboxyethenyl)-3,5-cyclohexadiene-1,2-diol + NAD+ (R06783, EC 1.14.12.19). Catalysed by 3-phenylpropionate/trans-cinnamate dioxygenase ferredoxin reductase component: JVX98_05200, JVX98_07530, JVX98_18365, JVX98_29155; 3-phenylpropionate/trans-cinnamate dioxygenase ferredoxin component: JVX98_05190, JVX98_07525.
* 5-Carboxy-2-pentenoyl-CoA <=> (3S)-3-Hydroxyadipyl-CoA. 5-Carboxy-2-pentenoyl-CoA + H2O <=> (3S)-3-Hydroxyadipyl-CoA (R06942, EC 4.2.1.17). Catalysed by enoyl-CoA hydratase: JVX98_20575; 3-hydroxyacyl-CoA dehydrogenase / enoyl-CoA hydratase / 3-hydroxybutyryl-CoA epimerase: JVX98_19725.
* (3S)-3-Hydroxyadipyl-CoA <=> 3-Oxoadipyl-CoA. (3S)-3-Hydroxyadipyl-CoA + NAD+ <=> 3-Oxoadipyl-CoA + NADH + H+ (R06941, EC 1.1.1.157, 1.1.1.35). Catalysed by 3-hydroxybutyryl-CoA dehydrogenase: JVX98_25985; 3-hydroxyacyl-CoA dehydrogenase / enoyl-CoA hydratase / 3-hydroxybutyryl-CoA epimerase: JVX98_19725.
* Coproporphyrin III <=> Fe-coproporphyrin III. Fe-coproporphyrin III + 2 H+ <=> Coproporphyrin III + Fe2+ (R11329, EC 4.99.1.9). Catalysed by protoporphyrin/coproporphyrin ferrochelatase: JVX98_25130, JVX98_31905.
* Oxaloacetate <=> Phosphoenolpyruvate. ATP + Oxaloacetate <=> ADP + Phosphoenolpyruvate + CO2 (R00341, EC 4.1.1.49). Catalysed by phosphoenolpyruvate carboxykinase (ATP): JVX98_22305.
* L-Galactose <=> L-Galactono-1,4-lactone. L-Galactose + NAD+ <=> L-Galactono-1,4-lactone + NADH + H+ (R07675, EC 1.1.1.122). Catalysed by D-threo-aldose 1-dehydrogenase: JVX98_09905, JVX98_22435.
* Oxaloacetate <=> L-Aspartate. L-Aspartate + 2-Oxoglutarate <=> Oxaloacetate + L-Glutamate (R00355, EC 2.6.1.1). Catalysed by aspartate aminotransferase: JVX98_22800, JVX98_28015.
* Glycine <=> 5-Aminolevulinate. Succinyl-CoA + Glycine <=> 5-Aminolevulinate + CoA + CO2 (R00830, EC 2.3.1.37). Catalysed by 5-aminolevulinate synthase: hemA (JVX98_24095).
* Sirohydrochlorin <=> Siroheme. Siroheme + 2 H+ <=> Fe2+ + Sirohydrochlorin (R02864, EC 4.99.1.4). Catalysed by uroporphyrin-III C-methyltransferase / precorrin-2 dehydrogenase / sirohydrochlorin ferrochelatase: cobA.
* N-Acetyl-L-citrulline <=> L-Citrulline. N-Acetyl-L-citrulline + H2O <=> Acetate + L-Citrulline (R09107, EC 3.5.1.16). Catalysed by acetylornithine deacetylase: JVX98_26270.
* Anthraniloyl-CoA <=> 2-Methylquinolin-4-ol. Anthraniloyl-CoA + 2 Malonyl-CoA <=> 2-Methylquinolin-4-ol + 3 CO2 + 3 CoA (R12049, EC 2.3.1.-). Catalysed by acyl carrier protein: acpP (JVX98_10750), JVX98_16250.
* Indoleglycerol phosphate <=> Indole. Indoleglycerol phosphate <=> Indole + D-Glyceraldehyde 3-phosphate (R02340, EC 4.2.1.20). Catalysed by tryptophan synthase alpha chain: JVX98_22380; tryptophan synthase beta chain: trpB.
* Acetate <=> Acetyl-CoA. ATP + Acetate + CoA <=> AMP + Diphosphate + Acetyl-CoA (R00235, EC 6.2.1.1). Catalysed by acetyl-CoA synthetase: acs (JVX98_22610), JVX98_26050.
* 5,10-Methylenetetrahydrofolate <=> 5-Methyltetrahydrofolate. 5-Methyltetrahydrofolate + NAD+ <=> 5,10-Methylenetetrahydrofolate + NADH + H+ (R07168, EC 1.5.1.54). Catalysed by methylenetetrahydrofolate reductase (NADH): metF (JVX98_08625), JVX98_10780.
* 5-Aminopentanal <=> 5-Aminopentanoate. 5-Aminopentanal + NAD+ + H2O <=> 5-Aminopentanoate + NADH + H+ (R12215, EC 1.2.1.19). Catalysed by aminobutyraldehyde dehydrogenase: JVX98_08165.
* Thiamine <=> Thiamin diphosphate. ATP + Thiamine <=> AMP + Thiamin diphosphate (R00619, EC 2.7.6.2). Catalysed by thiamine pyrophosphokinase: JVX98_23005.
* L-Tryptophan <=> Tryptamine. L-Tryptophan <=> Tryptamine + CO2 (R00685, EC 4.1.1.105, 4.1.1.28). Catalysed by aromatic-L-amino-acid/L-tryptophan decarboxylase: JVX98_04865.
* 2-trans,6-trans-Farnesal <=> Farnesoic acid. 2-trans,6-trans-Farnesal + NAD+ + H2O <=> Farnesoic acid + NADH + H+ (R08146, EC 1.2.1.3). Catalysed by aldehyde dehydrogenase (NAD+): JVX98_01815, JVX98_04555, JVX98_05135, JVX98_06080, JVX98_26430.
* Maleic acid <=> Fumarate (R01087, EC 5.2.1.1). Catalysed by maleate isomerase: eutA (JVX98_30195).
* L-Threonine <=> 2-Oxobutanoate. L-Threonine <=> 2-Oxobutanoate + Ammonia (R00996, EC 4.3.1.19). Catalysed by threonine dehydratase: JVX98_03135, ilvA, JVX98_29845, eutB; L-serine/L-threonine ammonia-lyase: JVX98_09460.
* (Gal)1 (GlcNAc)2 (S)1 <=> (Gal)1 (GlcNAc)1 (S)1. G13074 + H2O <=> G01391 + N-Acetyl-D-glucosamine (R07809, EC 3.2.1.52). Catalysed by hexosaminidase: JVX98_01570, JVX98_03450.
* (Gal)1 (GlcNAc)2 (S)2 <=> (Gal)1 (GlcNAc)1 (S)1. G13073 + H2O <=> G01391 + N-Acetyl-D-glucosamine 6-sulfate (R07810, EC 3.2.1.52). Catalysed by hexosaminidase: JVX98_01570, JVX98_03450.
* S-Adenosyl-L-homocysteine <=> S-Ribosyl-L-homocysteine. S-Adenosyl-L-homocysteine + H2O <=> S-Ribosyl-L-homocysteine + Adenine (R00194, EC 3.2.2.9). Catalysed by adenosylhomocysteine nucleosidase: JVX98_20910.
* 7,8-Dihydroneopterin 3'-triphosphate <=> 6-Pyruvoyltetrahydropterin. 7,8-Dihydroneopterin 3'-triphosphate <=> 6-Pyruvoyltetrahydropterin + Triphosphate (R04286, EC 4.2.3.12). Catalysed by 6-pyruvoyltetrahydropterin/6-carboxytetrahydropterin synthase: queD.
* L-Serine <=> O-Acetyl-L-serine. L-Serine + Acetyl-CoA <=> O-Acetyl-L-serine + CoA (R00586, EC 2.3.1.30). Catalysed by serine O-acetyltransferase: cysE (JVX98_14345), cysE (JVX98_24775).
* N-Acetyl-D-mannosamine <=> N-Acetyl-D-mannosamine 6-phosphate. ATP + N-Acetyl-D-mannosamine <=> ADP + N-Acetyl-D-mannosamine 6-phosphate (R02705, EC 2.7.1.60). Catalysed by N-acylmannosamine kinase: JVX98_28810.
* L-Tyrosine <=> Tyramine. L-Tyrosine <=> Tyramine + CO2 (R00736, EC 4.1.1.28). Catalysed by aromatic-L-amino-acid/L-tryptophan decarboxylase: JVX98_04865.
* Ammonia <=> L-Glutamine. ATP + L-Glutamate + Ammonia <=> ADP + Orthophosphate + L-Glutamine (R00253, EC 6.3.1.2). Catalysed by glutamine synthetase: JVX98_02880, JVX98_08520, glnA (JVX98_13625), JVX98_18805, JVX98_26375, JVX98_29235.
* (2R)-3-Sulfolactate <=> 3-Sulfopyruvate. (2R)-3-Sulfolactate + NAD+ <=> 3-Sulfopyruvate + NADH + H+ (R07136, EC 1.1.1.37). Catalysed by malate dehydrogenase: mdh.
* N(gamma)-Acetyldiaminobutyrate <=> Ectoine. N(gamma)-Acetyldiaminobutyrate <=> H2O + Ectoine (R06979, EC 4.2.1.108). Catalysed by L-ectoine synthase: JVX98_22600.
* 3-Oxopropanoate <=> Acetyl-CoA. 3-Oxopropanoate + CoA + NAD+ <=> Acetyl-CoA + CO2 + NADH + H+ (R00705, EC 1.2.1.18, 1.2.1.27). Catalysed by malonate-semialdehyde dehydrogenase (acetylating) / methylmalonate-semialdehyde dehydrogenase: JVX98_18685.
* 3-Oxopropanoate <=> Acetyl-CoA. 3-Oxopropanoate + CoA + NADP+ <=> Acetyl-CoA + CO2 + NADPH + H+ (R00706, EC 1.2.1.18). Catalysed by malonate-semialdehyde dehydrogenase (acetylating) / methylmalonate-semialdehyde dehydrogenase: JVX98_18685.
* 2-Hydroxy-5-carboxymethylmuconate semialdehyde <=> 5-Carboxymethyl-2-hydroxymuconate. 2-Hydroxy-5-carboxymethylmuconate semialdehyde + NAD+ + H2O <=> 5-Carboxymethyl-2-hydroxymuconate + NADH + H+ (R04418, EC 1.2.1.60). Catalysed by 5-carboxymethyl-2-hydroxymuconic-semialdehyde dehydrogenase: hpaE (JVX98_04875).
* 5-Carboxymethyl-2-hydroxymuconate <=> 5-Carboxy-2-oxohept-3-enedioate (R04379, EC 5.3.3.10). Catalysed by 5-carboxymethyl-2-hydroxymuconate isomerase: JVX98_04880.
* Trimethylamine <=> 2-(Methylthio)ethanesulfonate. Trimethylamine + Coenzyme M <=> 2-(Methylthio)ethanesulfonate + Dimethylamine (R09124, EC 2.1.1.250). Catalysed by trimethylamine---corrinoid protein Co-methyltransferase: JVX98_10870, JVX98_18235, JVX98_27345.
* D-Tagaturonate <=> D-Altronate. D-Altronate + NAD+ <=> D-Tagaturonate + NADH + H+ (R02555, EC 1.1.1.58). Catalysed by tagaturonate reductase: JVX98_22450.
* Acetoacetate <=> (R)-3-Hydroxybutanoate. (R)-3-Hydroxybutanoate + NAD+ <=> Acetoacetate + NADH + H+ (R01361, EC 1.1.1.30). Catalysed by 3-hydroxybutyrate dehydrogenase: JVX98_27430.
* 1-Dephospho-KDO2-lipid A <=> 1-PEtN-KDO2-lipid A. Phosphatidylethanolamine + 1-Dephospho-KDO2-lipid A <=> Diacylglycerol + 1-PEtN-KDO2-lipid A (R12202, EC 2.7.8.43). Catalysed by lipid A ethanolaminephosphotransferase: JVX98_01305.
* Uracil <=> (Z)-3-Ureidoacrylate peracid. Uracil + Reduced FMN + Oxygen <=> (Z)-3-Ureidoacrylate peracid + FMN (R09936, EC 1.14.99.46). Catalysed by flavin reductase: JVX98_04950.
* 3-Aminopropanal <=> beta-Alanine. 3-Aminopropanal + NAD+ + H2O <=> beta-Alanine + NADH + H+ (R00904, EC 1.2.1.3). Catalysed by aldehyde dehydrogenase (NAD+): JVX98_01815, JVX98_04555, JVX98_05135, JVX98_06080, JVX98_26430.
* 8-Amino-7-(carboxyamino)nonanoate <=> Dethiobiotin. 8-Amino-7-(carboxyamino)nonanoate + ATP <=> Dethiobiotin + ADP + Orthophosphate (R12934, EC 6.3.3.3). Catalysed by dethiobiotin synthetase: bioD.
* UDP-N-acetyl-alpha-D-glucosamine <=> UDP-N-acetyl-2-amino-2-deoxy-D-glucuronate. UDP-N-acetyl-alpha-D-glucosamine + 2 NAD+ + H2O <=> UDP-N-acetyl-2-amino-2-deoxy-D-glucuronate + 2 NADH + 2 H+ (R00421, EC 1.1.1.136). Catalysed by UDP-N-acetyl-D-glucosamine dehydrogenase: JVX98_02365.
* GDP-4-dehydro-6-deoxy-D-mannose <=> GDP-4-amino-4,6-dideoxy-alpha-D-mannose. GDP-4-amino-4,6-dideoxy-alpha-D-mannose + 2-Oxoglutarate <=> GDP-4-dehydro-6-deoxy-D-mannose + L-Glutamate (R10460, EC 2.6.1.102). Catalysed by perosamine synthetase: JVX98_26995.
* 1D-myo-Inositol 3-phosphate <=> myo-Inositol. 1D-myo-Inositol 3-phosphate + H2O <=> myo-Inositol + Orthophosphate (R01187, EC 3.1.3.25). Catalysed by myo-inositol-1(or 4)-monophosphatase: JVX98_02820, JVX98_18285, JVX98_25275, JVX98_31350, JVX98_31400.
* Glycerone <=> Glycerone phosphate. ATP + Glycerone <=> ADP + Glycerone phosphate (R01011, EC 2.7.1.29). Catalysed by glycerone kinase: JVX98_02020.
* N4-Acetylaminobutanal <=> 4-Acetamidobutanoate. N4-Acetylaminobutanal + NAD+ + H2O <=> 4-Acetamidobutanoate + NADH + H+ (R05050, EC 1.2.1.3). Catalysed by aldehyde dehydrogenase (NAD+): JVX98_01815, JVX98_04555, JVX98_05135, JVX98_06080, JVX98_26430.
* 5-Hydroxy-L-tryptophan <=> Serotonin. 5-Hydroxy-L-tryptophan <=> Serotonin + CO2 (R02701, EC 4.1.1.28). Catalysed by aromatic-L-amino-acid/L-tryptophan decarboxylase: JVX98_04865.
* 3,4-Dihydroxy-L-phenylalanine <=> Dopamine. 3,4-Dihydroxy-L-phenylalanine <=> Dopamine + CO2 (R02080, EC 4.1.1.28). Catalysed by aromatic-L-amino-acid/L-tryptophan decarboxylase: JVX98_04865.
* D-Galactose <=> alpha-D-Galactose (R10619, EC 5.1.3.3). Catalysed by aldose 1-epimerase: JVX98_23400, JVX98_29435.
* 1-Acyl-sn-glycerol 3-phosphate <=> Phosphatidate. Phosphatidate + CoA <=> 1-Acyl-sn-glycerol 3-phosphate + Acyl-CoA (R02241, EC 2.3.1.51). Catalysed by 1-acyl-sn-glycerol-3-phosphate acyltransferase: JVX98_25925.
* 3-(Methylthio)propanoyl-CoA <=> 3-(Methylthio)acryloyl-CoA. 3-(Methylthio)propanoyl-CoA + Acceptor <=> 3-(Methylthio)acryloyl-CoA + Reduced acceptor (R11130, EC 1.3.99.41). Catalysed by 3-(methylsulfanyl)propanoyl-CoA dehydrogenase: JVX98_17935, JVX98_19710.
* Prephenate <=> 3-(4-Hydroxyphenyl)pyruvate. Prephenate + NAD+ <=> 3-(4-Hydroxyphenyl)pyruvate + CO2 + NADH + H+ (R01728, EC 1.3.1.12). Catalysed by cyclohexadieny/prephenate dehydrogenase: JVX98_25910.
* alpha-D-Glucose 6-phosphate <=> D-Glucose 1-phosphate. D-Glucose 1-phosphate <=> alpha-D-Glucose 6-phosphate (R00959, EC 5.4.2.2). Catalysed by phosphoglucomutase: JVX98_24915.
* L-Ornithine <=> D-Ornithine (R00672, EC 5.1.1.10). Catalysed by amino-acid racemase: JVX98_04440.
* L-Arogenate <=> L-Phenylalanine. L-Arogenate <=> L-Phenylalanine + H2O + CO2 (R00691, EC 4.2.1.51). Catalysed by prephenate dehydratase: JVX98_21590.
* UDP-glucose <=> UDP-6-sulfoquinovose. UDP-glucose + Sulfite <=> UDP-6-sulfoquinovose + H2O (R05775, EC 3.13.1.1). Catalysed by UDP-sulfoquinovose synthase: JVX98_25500.
* D-Arginine <=> 5-Guanidino-2-oxopentanoate. D-Arginine + Acceptor + H2O <=> 5-Guanidino-2-oxopentanoate + Ammonia + Reduced acceptor (R11018, EC 1.4.99.6). Catalysed by D-arginine dehydrogenase: JVX98_01465.
* UDP-glucuronate <=> UDP-D-galacturonate (R01385, EC 5.1.3.6). Catalysed by UDP-glucuronate 4-epimerase: JVX98_16555.
* Hexadecanoic acid <=> Palmitoyl-CoA. ATP + Hexadecanoic acid + CoA <=> AMP + Palmitoyl-CoA + Diphosphate (R01280, EC 6.2.1.3). Catalysed by long-chain-fatty-acid---CoA ligase: JVX98_19960.
